A KEGG organism pathway
Organism: Hyphomicrobium denitrificans 1NES1 (Prokaryotes > Bacteria > Alphaproteobacteria > Hyphomicrobium)
Derived from the reference map by orthology, which does not show that the pathway is active here.
Only part of this genome's gene assignments is listed here.

Reaction sequence 1:
1) UDP-glucose => UDP-glucuronate. UDP-glucose + H2O + 2 NAD+ <=> UDP-glucuronate + 2 NADH + 2 H+ (R00286, EC 1.1.1.22). Catalysed by UDPglucose 6-dehydrogenase: HYPDE_38443.
2) UDP-glucuronate <=> UDP-D-galacturonate (R01385, EC 5.1.3.6). Catalysed by UDP-glucuronate 4-epimerase: HYPDE_38823.

The pathway described above: Ascorbate and aldarate metabolism - Hyphomicrobium denitrificans 1NES1
KEGG pathway hdt00053
Class: Metabolism > Carbohydrate metabolism

Modules complete in this genome:
UDP-GlcA/GalA biosynthesis, UDP-Glc => UDP-GlcA => UDP-GalA (M00999)
